KBase model GCF_001020985.1: Pyruvate metabolism
Organism: Corynebacterium mustelae
7 reactions and 10 genes.
The model file names no subsystems; reactions are grouped by the subsystem or pathway that their identifiers have in BiGG, VMH, KEGG or MetaCyc, so a group may be only a fragment of its pathway.

1. (S)-Malate:(acceptor) oxidoreductase (rxn00935_c0), EC 1.1.5.4
   FAD + H+ + L-Malate <=> Oxaloacetate + FADH2  (cytosol)
   Genes: CMUST_RS09240
   KEGG R01257

2. phosphate:oxaloacetate carboxy-lyase (adding phosphate;phosphoenolpyruvate-forming) (rxn00251_c0), EC 4.1.1.31
   Phosphate + Oxaloacetate + H+ <=> H2O + CO2 + Phosphoenolpyruvate  (cytosol)
   Genes: CMUST_RS08250
   KEGG R00345

3. (S)-lactaldehyde:NAD+ oxidoreductase (rxn01053_c0), EC 1.2.1.-, 1.2.1.21, 1.2.1.22
   H2O + NAD + L-Lactaldehyde <=> NADH + 2 H+ + L-Lactate  (cytosol)
   Genes: CMUST_RS02270
   KEGG R01446

4. (S)-Lactate:ferricytochrome-c 2-oxidoreductase (rxn00145_c0), EC 1.1.2.3
   2 Cytochrome c3+ + L-Lactate <=> Pyruvate + 2 H+ + 2 Cytochrome c2+  (cytosol)
   Genes: CMUST_RS14370
   KEGG R00196

5. ATP:pyruvate,water phosphotransferase (rxn00147_c0), EC 2.7.9.2
   H2O + ATP + Pyruvate => Phosphate + AMP + Phosphoenolpyruvate + 3 H+  (cytosol)
   Genes: CMUST_RS03070 and CMUST_RS10480
   KEGG R00199

6. Acetyl-CoA:formate C-acetyltransferase (rxn00157_c0), EC 2.3.1.54
   Acetyl-CoA + Formate <=> CoA + Pyruvate  (cytosol)
   Genes: (CMUST_RS07275 and CMUST_RS07280) or CMUST_RS07270
   KEGG R00212

7. Acetyl phosphate phosphohydrolase (rxn00227_c0), EC 3.6.1.7
   H2O + Acetylphosphate => Phosphate + Acetate + H+  (cytosol)
   Genes: CMUST_RS09985
   KEGG R00317

Genes: CMUST_RS09240, CMUST_RS03070, CMUST_RS10480, CMUST_RS08250, CMUST_RS14370, CMUST_RS02270, CMUST_RS09985, CMUST_RS07275, CMUST_RS07280, CMUST_RS07270